iCHO3K_cho_generic_unblocked (LewisLabUCSD/iCHO3K): Alanine and Aspartate Metabolism
Organism: an organism or community that the file does not name
13 reactions and 14 genes.
The model file names no subsystems; reactions are grouped by the subsystem or pathway that their identifiers have in BiGG, VMH, KEGG or MetaCyc, so a group may be only a fragment of its pathway.

1. alanine-glyoxylate transaminase (irreversible), mitochondrial (AGTim), EC 2.6.1.44
   l-alanine + glyoxylate -> glycine + pyruvate  (mitochondrion)
   Genes: 100759906

2. alanine-glyoxylate transaminase (irreversible), (peroxisomal) (AGTix), EC 2.6.1.44
   l-alanine + glyoxylate -> glycine + pyruvate  (peroxisome)
   Genes: 100771278

3. L-asparaginase (mitochondrial) (ASNNm), EC 3.5.1.1, 3.5.1.38, 3.5.5.4
   l-asparagine + h2o -> l-aspartate(1-) + ammonium  (mitochondrion)
   Genes: 100754434

4. aspartate N-acetyltransferase, mitochondrial (ASPNATm), EC 2.3.1.17
   acetyl-coa + l-aspartate(1-) -> n-acetyl-l-aspartate + CoA + H+  (mitochondrion)
   Genes: 100769399

5. aspartate transaminase (ASPTAm), EC 2.6.1.1
   2-oxoglutarate + l-aspartate(1-) <-> l-glutamate(1-) + oxaloacetate  (mitochondrion)
   Genes: 100762838

6. D-aspartate oxidase, peroxisomal (DASPO1p), EC 1.4.3.1, 1.4.3.15
   d-aspartate(1-) + h2o + o2 -> hydrogen peroxide + ammonium + oxaloacetate  (peroxisome)
   Genes: 100773572

7. N-Acetyl-L-aspartate amidohydrolase (NACASPAH), EC 3.5.1.14, 3.5.1.15
   n-acetyl-l-aspartate + h2o -> acetate + l-aspartate(1-)  (cytosol)
   Genes: 100763612 or 100767695

8. asparagine synthase (glutamine-hydrolysing) (ASNS1), EC 6.3.5.4
   l-aspartate(1-) + atp c10h12n5o13p3 + l-glutamine + h2o -> amp c10h12n5o7p + l-asparagine + l-glutamate(1-) + H+ + diphosphate  (cytosol)
   Genes: 100760225

9. L-asparaginase (ASNN), EC 3.5.1.1, 3.5.1.38, 3.5.5.4
   l-asparagine + h2o -> l-aspartate(1-) + ammonium  (cytosol)
   Genes: 100754434

10. aspartate transaminase (ASPTA), EC 2.6.1.1
   2-oxoglutarate + l-aspartate(1-) <-> l-glutamate(1-) + oxaloacetate  (cytosol)
   Genes: 100762297 or 100750547

11. L-alanine transaminase (ALATA_L), EC 2.6.1.2
   2-oxoglutarate + l-alanine <-> l-glutamate(1-) + pyruvate  (cytosol)
   Genes: 100760506 or 100768176

12. RE1473 (RE1473C)
   l-alanine + reduced glutathione <-> gama-l-glutamyl-l-alanine + cys gly c5h10n2o3s  (cytosol)

13. alanine racemase (ALAR), EC 5.1.1.1
   l-alanine <-> d-alanine  (cytosol)
   Genes: 100770225